Glyoxylate and dicarboxylate metabolism in Corynebacterium efficiens YS 314
Subsystem of EMBL GEMs Corynebacterium efficiens YS 314, a genome-scale metabolic model of Corynebacterium efficiens YS 314. It holds 3 reactions and 4 genes.
The model file names no subsystems; reactions are grouped by the subsystem or pathway that their identifiers have in BiGG, VMH, KEGG or MetaCyc, so a group may be only a fragment of its pathway.

reaction | equation | compartment | EC | gene rule | PMID
Glycolate oxidase | Glycolate + O2 → Glyoxylate + Hydrogen peroxide | cytosol | 1.1.3.15 | WP_006768226.1 | -
Glyoxylate oxidase | Glyoxylate + H2O + NAD+ → 2 H+ + NADH + Oxalate | cytosol | - | WP_006768616.1 or WP_006769012.1 or WP_006769771.1 | -
Serine-glyoxilate aminotransferase | Glyoxylate + L-Serine ⇌ Glycine + Hydroxypyruvate | cytosol | 2.6.1.45 | - | -

Genes: WP_006768616.1, WP_006769012.1, WP_006769771.1, WP_006768226.1